Pathway: 2-Oxocarboxylic acid metabolism - Ralstonia pseudosolanacearum GMI1000
KEGG pathway rso01210
Organism: Ralstonia pseudosolanacearum GMI1000 (Prokaryotes > Bacteria > Betaproteobacteria > Ralstonia)
Projected from a reference pathway through KEGG orthologs, so not all of it need apply to this organism.
Class: Pathway map

2-Oxocarboxylic acids, also called 2-oxo acids and alpha-keto acids, are the most elementary set of metabolites that includes pyruvate (2-oxopropanoate), 2-oxobutanoate, oxaloacetate (2-oxosuccinate) and 2-oxoglutarate. This diagram illustrates the architecture of chain extension and modification reaction modules for 2-oxocarboxylic acids. The chain extension module RM001 is a tricarboxylic pathway where acetyl-CoA derived carbon is used to extend the chain length by one. The chain modification modules RM002 (including RM032) and RM033, together with a reductive amination step (RC00006 or RC00036), generate basic and branched-chain amino acids, respectively. The modification module RM030 is used in the biosynthesis of glucosinolates, a class of plant secondary metabolites, for conversion to oxime followed by addition of thio-glucose moiety. Furthermore, the chain extension from 2-oxoadipate to 2-oxosuberate is followed by coenzyme B biosynthesis in methonogenic archaea.

Valine/isoleucine biosynthesis, pyruvate => valine / 2-oxobutanoate => isoleucine (module M00019, complete in this genome)
1) Pyruvate => (S)-2-Acetolactate. (S)-2-Acetolactate + CO2 <=> 2 Pyruvate (R00226, EC 2.2.1.6). Catalysed by acetolactate synthase I/II/III large subunit: ilvG (RSc1353), ilvI (RSc2077); acetolactate synthase I/III small subunit: ilvH (RSc2076).
2) (S)-2-Acetolactate <=> 3-Hydroxy-3-methyl-2-oxobutanoic acid (R05071, EC 1.1.1.86). Catalysed by ketol-acid reductoisomerase: ilvC (RSc2075).
3) 3-Hydroxy-3-methyl-2-oxobutanoic acid => (R)-2,3-Dihydroxy-3-methylbutanoate. (R)-2,3-Dihydroxy-3-methylbutanoate + NADP+ <=> 3-Hydroxy-3-methyl-2-oxobutanoic acid + NADPH + H+ (R04440, EC 1.1.1.86). Catalysed by ketol-acid reductoisomerase: ilvC.
- Alternative to steps 2-3: (S)-2-Acetolactate => (R)-2,3-Dihydroxy-3-methylbutanoate. (R)-2,3-Dihydroxy-3-methylbutanoate + NADP+ <=> (S)-2-Acetolactate + NADPH + H+ (R04439, EC 1.1.1.86). Catalysed by ketol-acid reductoisomerase: ilvC.
4) (R)-2,3-Dihydroxy-3-methylbutanoate => 3-Methyl-2-oxobutanoic acid. (R)-2,3-Dihydroxy-3-methylbutanoate <=> 3-Methyl-2-oxobutanoic acid + H2O (R04441, EC 4.2.1.9). Catalysed by dihydroxy-acid dehydratase: ilvD (RSc2412).
5) 3-Methyl-2-oxobutanoic acid <=> L-Valine. L-Valine + 2-Oxoglutarate <=> 3-Methyl-2-oxobutanoic acid + L-Glutamate (R01214, EC 2.6.1.42). Catalysed by branched-chain amino acid aminotransferase: RSc0567, ilvE3 (RSp1327), ilvE2 (RSp1358).
6) New starting compound: 2-Oxobutanoate => (S)-2-Aceto-2-hydroxybutanoate. Pyruvate + 2-Oxobutanoate <=> (S)-2-Aceto-2-hydroxybutanoate + CO2 (R08648, EC 2.2.1.6). Catalysed by acetolactate synthase I/II/III large subunit: ilvG, ilvI; acetolactate synthase I/III small subunit: ilvH.
7) (S)-2-Aceto-2-hydroxybutanoate <=> (R)-3-Hydroxy-3-methyl-2-oxopentanoate (R05069, EC 1.1.1.86). Catalysed by ketol-acid reductoisomerase: ilvC.
8) (R)-3-Hydroxy-3-methyl-2-oxopentanoate => (R)-2,3-Dihydroxy-3-methylpentanoate. (R)-2,3-Dihydroxy-3-methylpentanoate + NADP+ <=> (R)-3-Hydroxy-3-methyl-2-oxopentanoate + NADPH + H+ (R05068, EC 1.1.1.86). Catalysed by ketol-acid reductoisomerase: ilvC.
9) (R)-2,3-Dihydroxy-3-methylpentanoate => (S)-3-Methyl-2-oxopentanoic acid. (R)-2,3-Dihydroxy-3-methylpentanoate <=> (S)-3-Methyl-2-oxopentanoic acid + H2O (R05070, EC 4.2.1.9). Catalysed by dihydroxy-acid dehydratase: ilvD.
10) (S)-3-Methyl-2-oxopentanoic acid <=> L-Isoleucine. L-Isoleucine + 2-Oxoglutarate <=> (S)-3-Methyl-2-oxopentanoic acid + L-Glutamate (R02199, EC 2.6.1.42). Catalysed by branched-chain amino acid aminotransferase: RSc0567, ilvE3, ilvE2.

Citrate cycle, first carbon oxidation, oxaloacetate => 2-oxoglutarate (module M00010, complete in this genome)
1) Oxaloacetate + Acetyl-CoA => Citrate. Citrate + CoA <=> Acetyl-CoA + H2O + Oxaloacetate (R00351, EC 2.3.3.1, 2.3.3.5). Catalysed by citrate synthase: gltA (RSc1991); 2-methylcitrate synthase: prpC (RSp0121).
2) Citrate => Isocitrate. Citrate <=> cis-Aconitate + H2O (R01325, EC 4.2.1.3). Catalysed by aconitate hydratase: acnA1 (RSc2003), acnA3 (RSp0330); aconitate hydratase 2 / 2-methylisocitrate dehydratase: acnB (RSp0332). Then: Isocitrate <=> cis-Aconitate + H2O (R01900, EC 4.2.1.3). Catalysed by aconitate hydratase: acnA1, acnA3; aconitate hydratase 2 / 2-methylisocitrate dehydratase: acnB. Alternatively: Citrate <=> Isocitrate (R01324, EC 4.2.1.3). Catalysed by aconitate hydratase: acnA1, acnA3; aconitate hydratase 2 / 2-methylisocitrate dehydratase: acnB.
3) Isocitrate => 2-Oxoglutarate. Isocitrate + NADP+ <=> Oxalosuccinate + NADPH + H+ (R01899, EC 1.1.1.42). Catalysed by isocitrate dehydrogenase: icd (RSc2490). Then: Oxalosuccinate <=> 2-Oxoglutarate + CO2 (R00268, EC 1.1.1.42). Catalysed by isocitrate dehydrogenase: icd. Alternatively: Isocitrate + NADP+ <=> 2-Oxoglutarate + CO2 + NADPH + H+ (R00267, EC 1.1.1.42). Catalysed by isocitrate dehydrogenase: icd.

Ornithine biosynthesis, glutamate => ornithine (module M00028, complete in this genome)
1) L-Glutamate => N-Acetyl-L-glutamate. Acetyl-CoA + L-Glutamate <=> CoA + N-Acetyl-L-glutamate (R00259, EC 2.3.1.1). Catalysed by amino-acid N-acetyltransferase: RSp0139; glutamate N-acetyltransferase / amino-acid N-acetyltransferase: argJ (RSc2833); amino-acid N-acetyltransferase: argA (RSc1250).
2) N-Acetyl-L-glutamate => N-Acetyl-L-glutamate 5-phosphate. ATP + N-Acetyl-L-glutamate <=> ADP + N-Acetyl-L-glutamate 5-phosphate (R02649, EC 2.7.2.8). Catalysed by acetylglutamate kinase: argB (RSc0033).
3) N-Acetyl-L-glutamate 5-phosphate => N-Acetyl-L-glutamate 5-semialdehyde. N-Acetyl-L-glutamate 5-semialdehyde + Orthophosphate + NADP+ <=> N-Acetyl-L-glutamate 5-phosphate + NADPH + H+ (R03443, EC 1.2.1.38). Catalysed by N-acetyl-gamma-glutamyl-phosphate reductase: argC (RSc0142).
4) N-Acetyl-L-glutamate 5-semialdehyde => N-Acetylornithine. N-Acetylornithine + 2-Oxoglutarate <=> N-Acetyl-L-glutamate 5-semialdehyde + L-Glutamate (R02283, EC 2.6.1.11). Catalysed by acetylornithine/N-succinyldiaminopimelate aminotransferase: argD (RSc2435).
5) N-Acetylornithine => L-Ornithine. N-Acetylornithine + H2O <=> Acetate + L-Ornithine (R00669, EC 3.5.1.16). Catalysed by acetylornithine deacetylase: argE (RSc1641). Alternatively: N-Acetylornithine + L-Glutamate <=> L-Ornithine + N-Acetyl-L-glutamate (R02282, EC 2.3.1.35). Catalysed by glutamate N-acetyltransferase / amino-acid N-acetyltransferase: argJ.

Leucine biosynthesis, 2-oxoisovalerate => 2-oxoisocaproate (module M00432, complete in this genome)
1) 3-Methyl-2-oxobutanoic acid + Acetyl-CoA => alpha-Isopropylmalate. alpha-Isopropylmalate + CoA <=> Acetyl-CoA + 3-Methyl-2-oxobutanoic acid + H2O (R01213, EC 2.3.3.13). Catalysed by 2-isopropylmalate synthase: leuA1 (RSc2072), leuA2 (RSp0322).
2) alpha-Isopropylmalate => (2R,3S)-3-Isopropylmalate. alpha-Isopropylmalate <=> 2-Isopropylmaleate + H2O (R03968, EC 4.2.1.33). Catalysed by 3-isopropylmalate/(R)-2-methylmalate dehydratase large subunit: leuC (RSc1990); 3-isopropylmalate/(R)-2-methylmalate dehydratase small subunit: leuD (RSc1989). Then: (2R,3S)-3-Isopropylmalate <=> 2-Isopropylmaleate + H2O (R04001, EC 4.2.1.33). Catalysed by 3-isopropylmalate/(R)-2-methylmalate dehydratase large subunit: leuC; 3-isopropylmalate/(R)-2-methylmalate dehydratase small subunit: leuD.
3) (2R,3S)-3-Isopropylmalate => 4-Methyl-2-oxopentanoate. (2R,3S)-3-Isopropylmalate + NAD+ <=> (2S)-2-Isopropyl-3-oxosuccinate + NADH + H+ (R04426, EC 1.1.1.85). Catalysed by 3-isopropylmalate dehydrogenase: leuB1 (RSc1988), leuB2 (RSp0329). Then: 4-Methyl-2-oxopentanoate + CO2 <=> (2S)-2-Isopropyl-3-oxosuccinate (R01652). Non-enzymatic.

Ectoine biosynthesis, aspartate => ectoine (module M00033, partly present)
1) L-Aspartate => 4-Phospho-L-aspartate. ATP + L-Aspartate <=> ADP + 4-Phospho-L-aspartate (R00480, EC 2.7.2.4). Catalysed by aspartate kinase: lysC (RSc1171).
2) 4-Phospho-L-aspartate => L-Aspartate 4-semialdehyde. L-Aspartate 4-semialdehyde + Orthophosphate + NADP+ <=> 4-Phospho-L-aspartate + NADPH + H+ (R02291, EC 1.2.1.11). Catalysed by aspartate-semialdehyde dehydrogenase: asd (RSc1987).
3) L-Aspartate 4-semialdehyde => L-2,4-Diaminobutanoate. L-Glutamate + L-Aspartate 4-semialdehyde <=> 2-Oxoglutarate + L-2,4-Diaminobutanoate (R06977, EC 2.6.1.76). Catalysed by diaminobutyrate-2-oxoglutarate transaminase: RSp1424.
4) L-2,4-Diaminobutanoate => N(gamma)-Acetyldiaminobutyrate. Reaction R06978. No gene is listed for this step.
5) N(gamma)-Acetyldiaminobutyrate => Ectoine. Reaction R06979. No gene is listed for this step.

Isoleucine biosynthesis, pyruvate => 2-oxobutanoate (module M00535, partly present)
1) Pyruvate => (R)-2-Methylmalate. Reaction R07399. No gene is listed for this step.
2) (R)-2-Methylmalate => 2-Methylmaleate. (R)-2-Methylmalate <=> 2-Methylmaleate + H2O (R03896, EC 4.2.1.35). Catalysed by 3-isopropylmalate/(R)-2-methylmalate dehydratase large subunit: leuC; 3-isopropylmalate/(R)-2-methylmalate dehydratase small subunit: leuD.
3) 2-Methylmaleate => D-erythro-3-Methylmalate. 2-Methylmaleate + H2O <=> D-erythro-3-Methylmalate (R03898, EC 4.2.1.35). Catalysed by 3-isopropylmalate/(R)-2-methylmalate dehydratase large subunit: leuC; 3-isopropylmalate/(R)-2-methylmalate dehydratase small subunit: leuD.
4) D-erythro-3-Methylmalate => 2-Oxobutanoate. 2-Oxobutanoate + CO2 + NADH + H+ <=> D-erythro-3-Methylmalate + NAD+ (R00994, EC 1.1.1.85). Catalysed by 3-isopropylmalate dehydrogenase: leuB1, leuB2.

Further reactions
- 2-Oxoglutarate <=> L-Glutamate. L-Alanine + 2-Oxoglutarate <=> Pyruvate + L-Glutamate (R00258, EC 2.6.1.2). Catalysed by alanine-synthesizing transaminase: RSc1326.
- Links 2-Oxoglutarate + L-Phenylalanine and L-Glutamate + Phenylpyruvate. L-Phenylalanine + 2-Oxoglutarate <=> Phenylpyruvate + L-Glutamate (R00694, EC 2.6.1.1). Catalysed by aspartate aminotransferase: aspC (RSc1096), aatA2 (RSp0943), aatA1 (RSp1232).
- Links 2-Oxoglutarate + L-Tyrosine and L-Glutamate + 3-(4-Hydroxyphenyl)pyruvate. L-Tyrosine + 2-Oxoglutarate <=> 3-(4-Hydroxyphenyl)pyruvate + L-Glutamate (R00734, EC 2.6.1.1). Catalysed by aspartate aminotransferase: aspC, aatA2, aatA1.
- 2-Oxoglutarate => Succinyl-CoA. 2-Oxoglutarate + CoA + NAD+ <=> Succinyl-CoA + CO2 + NADH + H+ (R08549, EC 1.2.1.105). Catalysed by 2-oxoglutarate dehydrogenase E1 component: odhA (RSc1269), sucA (RSp1364); dihydrolipoyl dehydrogenase: RSc1271, lpdA (RSc1603); 2-oxoglutarate dehydrogenase E2 component (dihydrolipoamide succinyltransferase): sucB (RSc1270).
- 2-Oxoadipate => Glutaryl-CoA. 2-Oxoadipate + CoA + NAD+ <=> Glutaryl-CoA + CO2 + NADH + H+ (R01933, EC 1.2.1.-). Catalysed by dihydrolipoyl dehydrogenase: RSc1271, lpdA; 2-oxoglutarate dehydrogenase E2 component (dihydrolipoamide succinyltransferase): sucB.
- 2-Oxoadipate <=> L-2-Aminoadipate. L-2-Aminoadipate + 2-Oxoglutarate <=> 2-Oxoadipate + L-Glutamate (R01939, EC 2.6.1.39). Catalysed by 2-aminoadipate transaminase: RSc0229, probable aminotransferase (RSc0985).
- Pyruvate => Acetyl-CoA. Pyruvate + CoA + NAD+ <=> Acetyl-CoA + CO2 + NADH + H+ (R00209, EC 1.2.1.104). Catalysed by pyruvate dehydrogenase E1 component: aceE (RSc1600); dihydrolipoyl dehydrogenase: RSc1271, lpdA; pyruvate dehydrogenase E2 component (dihydrolipoyllysine-residue acetyltransferase): aceF (RSc1601).
- 3-Methyl-2-oxobutanoic acid => 2-Methylpropanoyl-CoA. 3-Methyl-2-oxobutanoic acid + CoA + NAD+ <=> 2-Methylpropanoyl-CoA + CO2 + NADH + H+ (R01210, EC 1.2.1.25). Catalysed by 2-oxoisovalerate dehydrogenase E1 component subunit alpha: RSc1797; 2-oxoisovalerate dehydrogenase E1 component subunit beta: RSc1798; dihydrolipoyl dehydrogenase: RSc1271, lpdA; 2-oxoisovalerate dehydrogenase E2 component (dihydrolipoyl transacylase): RSc1799.
- 2-Oxobutanoate <=> (S)-2-Aminobutanoate. (S)-2-Aminobutanoate + 2-Oxoglutarate <=> 2-Oxobutanoate + L-Glutamate (R10991, EC 2.6.1.42). Catalysed by branched-chain amino acid aminotransferase: RSc0567, ilvE3, ilvE2.
- (S)-3-Methyl-2-oxopentanoic acid => (S)-2-Methylbutanoyl-CoA. (S)-3-Methyl-2-oxopentanoic acid + CoA + NAD+ <=> (S)-2-Methylbutanoyl-CoA + CO2 + NADH + H+ (R03171, EC 1.2.1.25). Catalysed by 2-oxoisovalerate dehydrogenase E1 component subunit alpha: RSc1797; 2-oxoisovalerate dehydrogenase E1 component subunit beta: RSc1798; dihydrolipoyl dehydrogenase: RSc1271, lpdA; 2-oxoisovalerate dehydrogenase E2 component (dihydrolipoyl transacylase): RSc1799.
- Oxaloacetate <=> L-Aspartate. L-Aspartate + 2-Oxoglutarate <=> Oxaloacetate + L-Glutamate (R00355, EC 2.6.1.1). Catalysed by aspartate aminotransferase: aspC, aatA2, aatA1.
- alpha-Isopropylmalate => (2R,3S)-3-Isopropylmalate. (2R,3S)-3-Isopropylmalate <=> alpha-Isopropylmalate (R10170, EC 4.2.1.33). Catalysed by 3-isopropylmalate/(R)-2-methylmalate dehydratase large subunit: leuC; 3-isopropylmalate/(R)-2-methylmalate dehydratase small subunit: leuD.
- (2R,3S)-3-Isopropylmalate => 4-Methyl-2-oxopentanoate. (2R,3S)-3-Isopropylmalate + NAD+ <=> 4-Methyl-2-oxopentanoate + CO2 + NADH + H+ (R10052, EC 1.1.1.85). Catalysed by 3-isopropylmalate dehydrogenase: leuB1, leuB2.
- 4-Methyl-2-oxopentanoate <=> L-Leucine. L-Leucine + 2-Oxoglutarate <=> 4-Methyl-2-oxopentanoate + L-Glutamate (R01090, EC 2.6.1.42). Catalysed by branched-chain amino acid aminotransferase: RSc0567, ilvE3, ilvE2.
- 4-Methyl-2-oxopentanoate => 3-Methylbutanoyl-CoA. 4-Methyl-2-oxopentanoate + CoA + NAD+ <=> 3-Methylbutanoyl-CoA + CO2 + NADH + H+ (R01651, EC 1.2.1.25). Catalysed by 2-oxoisovalerate dehydrogenase E1 component subunit alpha: RSc1797; 2-oxoisovalerate dehydrogenase E1 component subunit beta: RSc1798; dihydrolipoyl dehydrogenase: RSc1271, lpdA; 2-oxoisovalerate dehydrogenase E2 component (dihydrolipoyl transacylase): RSc1799.
- L-Alanine <=> Pyruvate. L-Alanine + Glyoxylate <=> Pyruvate + Glycine (R00369, EC 2.6.1.-). Catalysed by 2-aminoadipate transaminase: RSc0229, probable aminotransferase.
- 2-(2'-Methylthio)ethylmalic acid <=> 3-(2'-Methylthio)ethylmalic acid (R08620, EC 4.2.1.170). Catalysed by 3-isopropylmalate/(R)-2-methylmalate dehydratase large subunit: leuC.
- Links 2-Oxo-5-methylthiopentanoic acid and Homomethionine. 2-Oxo-5-methylthiopentanoic acid + L-Amino acid <=> Homomethionine + 2-Oxo acid (R08622, EC 2.6.1.-). Catalysed by branched-chain amino acid aminotransferase: RSc0567, ilvE3, ilvE2.
- 2-(3'-Methylthio)propylmalic acid <=> 3-(3'-Methylthio)propylmalic acid (R08624, EC 4.2.1.170). Catalysed by 3-isopropylmalate/(R)-2-methylmalate dehydratase large subunit: leuC.
- Links 2-Oxo-6-methylthiohexanoic acid and Dihomomethionine. 2-Oxo-6-methylthiohexanoic acid + L-Amino acid <=> Dihomomethionine + 2-Oxo acid (R08626, EC 2.6.1.-). Catalysed by branched-chain amino acid aminotransferase: RSc0567, ilvE3, ilvE2.
- 2-(4'-Methylthio)butylmalic acid <=> 3-(4'-Methylthio)butylmalic acid (R08628, EC 4.2.1.170). Catalysed by 3-isopropylmalate/(R)-2-methylmalate dehydratase large subunit: leuC.
- 2-(5'-Methylthio)pentylmalic acid <=> 3-(5'-Methylthio)pentylmalic acid (R08634, EC 4.2.1.170). Catalysed by 3-isopropylmalate/(R)-2-methylmalate dehydratase large subunit: leuC.
- 2-(6'-Methylthio)hexylmalic acid <=> 3-(6'-Methylthio)hexylmalic acid (R08641, EC 4.2.1.170). Catalysed by 3-isopropylmalate/(R)-2-methylmalate dehydratase large subunit: leuC.
- 2-(7'-Methylthio)heptylmalic acid <=> 3-(7'-Methylthio)heptylmalic acid (R08645, EC 4.2.1.170). Catalysed by 3-isopropylmalate/(R)-2-methylmalate dehydratase large subunit: leuC.

Modules complete in this genome
- Valine/isoleucine biosynthesis, pyruvate => valine / 2-oxobutanoate => isoleucine (M00019)
- Ornithine biosynthesis, glutamate => ornithine (M00028)
- Citrate cycle, first carbon oxidation, oxaloacetate => 2-oxoglutarate (M00010)
- Citrate cycle, second carbon oxidation, 2-oxoglutarate => oxaloacetate (M00011)
- Leucine biosynthesis, 2-oxoisovalerate => 2-oxoisocaproate (M00432)
- Pyruvate oxidation, pyruvate => acetyl-CoA (M00307)
